KBase model GCF_000508245.1: Lysine biosynthesis
Organism: Mycoplasma ovis str. Michigan
5 reactions.
The model file names no subsystems; reactions are grouped by the subsystem or pathway that their identifiers have in BiGG, VMH, KEGG or MetaCyc, so a group may be only a fragment of its pathway.

reaction | equation | compartment | EC | gene rule | PMID
rxn03012 | L-2-Amino-6-oxopimelate → H2O + H+ + tetrahydrodipicolinate | cytosol | 3.5.99.- | - | -
meso-2,6-diaminoheptanedioate carboxy-lyase (L-lysine-forming) | H+ + meso-2,6-Diaminopimelate → CO2 + L-Lysine | cytosol | 4.1.1.20 | - | -
2,3,4,5-Tetrahydrodipicolinate:NADP+ oxidoreductase | NADPH + H+ + Dihydrodipicolinate → NADP + tetrahydrodipicolinate | cytosol | 1.3.1.26 | - | -
UDP-N-acetylmuramoyl-L-alanyl-D-glutamate:(L)-meso-2,6-diaminoheptanedioate gamma-ligase (ADP-forming) | ATP + meso-2,6-Diaminopimelate + UDP-N-acetylmuramoyl-L-alanyl-D-glutamate → ADP + Phosphate + H+ + UDP-N-acetylmuramoyl-L-alanyl-D-gamma-glutamyl-meso-2-6-diaminopimelate | cytosol | 6.3.2.13 | - | -
UDP-N-acetylmuramoyl-L-alanyl-D-glutamyl-meso-2,6-diaminoheptanedioate:D-alanyl-D-alanine ligase(ADP-forming) | ATP + Ala-Ala + UDP-N-acetylmuramoyl-L-alanyl-D-gamma-glutamyl-meso-2-6-diaminopimelate → ADP + Phosphate + H+ + UDP-N-acetylmuramoyl-L-alanyl-D-glutamyl-6-carboxy-L-lysyl-D-alanyl- D-alanine | cytosol | 6.3.2.10, 6.3.2.15 | - | -